# Cardiolipin Biosynthesis CL(20:4(5Z,8Z,11Z,14Z)/22:6(4Z,7Z,10Z,13Z,16Z,19Z)/18:4(6Z,9Z,12Z,15Z)/14:0) (SMP0343819)

Organism: Mus musculus
Category: Metabolite Pathway / Metabolic

## Description
Cardiolipin (CL) is an important component of the inner mitochondrial membrane where it constitutes about 20% of the total lipid composition. It is essential for the optimal function of numerous enzymes that are involved in mitochondrial energy metabolism (Wikipedia). Cardiolipin biosynthesis occurs mainly in the mitochondria, but there also exists an alternative synthesis route for CDP-diacylglycerol that takes place in the endoplasmic reticulum. This second route may supplement this pathway. All membrane-localized enzymes are coloured dark green in the image. First, dihydroxyacetone phosphate (or glycerone phosphate) from glycolysis is used by the cytosolic enzyme glycerol-3-phosphate dehydrogenase [NAD(+)] to synthesize sn-glycerol 3-phosphate. Second, the mitochondrial outer membrane enzyme glycerol-3-phosphate acyltransferase esterifies an acyl-group to the sn-1 position of sn-glycerol 3-phosphate to form 1-acyl-sn-glycerol 3-phosphate (lysophosphatidic acid or LPA). Third, the enzyme 1-acyl-sn-glycerol-3-phosphate acyltransferase converts LPA into phosphatidic acid (PA or 1,2-diacyl-sn-glycerol 3-phosphate) by esterifying an acyl-group to the sn-2 position of the glycerol backbone. PA is then transferred to the inner mitochondrial membrane to continue cardiolipin synthesis. Fourth, magnesium-dependent phosphatidate cytidylyltransferase catalyzes the conversion of PA into CDP-diacylglycerol. Fifth, CDP-diacylglycerol--glycerol-3-phosphate 3-phosphatidyltransferase synthesizes phosphatidylglycerophosphate (PGP). Sixth, phosphatidylglycerophosphatase and protein-tyrosine phosphatase dephosphorylates PGP to form phosphatidylglycerol (PG). Last, cardiolipin synthase catalyzes the synthesis of cardiolipin by transferring a phosphatidyl group from a second CDP-diacylglycerol to PG. It requires a divalent metal cation cofactor.

## Proteins
Glycerol-3-phosphate dehydrogenase [NAD(+)], cytoplasmic (Gpd1, P13707); Glycerol-3-phosphate dehydrogenase [NAD(+)], cytoplasmic (Gpd1, Q5DTS5); 1-Acyl-sn-glycerol-3-phosphate acyltransferase epsilon (Agpat5, Q9D1E8); 1-acyl-sn-glycerol-3-phosphate acyltransferase epsilon (Agpat5, Q8CGN6); Phosphatidate cytidylyltransferase 2 (Cds2, Q99L43); Phosphatidate cytidylyltransferase 2 (Cds2, Q6NSU1); CDP-diacylglycerol--glycerol-3-phosphate 3-phosphatidyltransferase, mitochondrial (Pgs1, Q8BHF7); CDP-diacylglycerol--glycerol-3-phosphate 3-phosphatidyltransferase, mitochondrial (Pgs1, Q8R4R7); Phosphatidylglycerophosphatase and protein-tyrosine phosphatase 1 (Ptpmt1, Q66GT5); Phosphatidylglycerophosphatase and protein-tyrosine phosphatase 1 (Ptpmt1, Q9D622); Glycerol-3-phosphate acyltransferase; Cardiolipin synthase

## Genes in the diagram
Gpam, Crls1

## Metabolites
Arachidonyl-CoA; CDP-DG(20:4(5Z,8Z,11Z,14Z)/22:6(4Z,7Z,10Z,13Z,16Z,19Z)); Coenzyme A; Cytidine monophosphate; Cytidine triphosphate; Dihydroxyacetone phosphate; Docosahexaenoyl-CoA; Glycerol 3-phosphate; Hydrogen Ion; LysoPA(20:4(5Z,8Z,11Z,14Z)/0:0); NAD; NADH; PA(20:4(5Z,8Z,11Z,14Z)/22:6(4Z,7Z,10Z,13Z,16Z,19Z)); PG(16:0/16:0); PGP(20:4(5Z,8Z,11Z,14Z)/22:6(4Z,7Z,10Z,13Z,16Z,19Z)); Phosphate; Pyrophosphate; Water

## Reactions among these elements
1. Dihydroxyacetone phosphate + NADH => Glycerol 3-phosphate + NAD; catalysed by Glycerol-3-phosphate dehydrogenase [NAD(+)], cytoplasmic (Gpd1)
2. Arachidonyl-CoA + Glycerol 3-phosphate => Coenzyme A + LysoPA(20:4(5Z,8Z,11Z,14Z)/0:0); catalysed by Glycerol-3-phosphate acyltransferase (Gpam)
3. LysoPA(20:4(5Z,8Z,11Z,14Z)/0:0) + Docosahexaenoyl-CoA => PA(20:4(5Z,8Z,11Z,14Z)/22:6(4Z,7Z,10Z,13Z,16Z,19Z)) + Coenzyme A; catalysed by 1-Acyl-sn-glycerol-3-phosphate acyltransferase epsilon (Agpat5)
4. Cytidine triphosphate + PA(20:4(5Z,8Z,11Z,14Z)/22:6(4Z,7Z,10Z,13Z,16Z,19Z)) => Pyrophosphate + CDP-DG(20:4(5Z,8Z,11Z,14Z)/22:6(4Z,7Z,10Z,13Z,16Z,19Z)); catalysed by Phosphatidate cytidylyltransferase 2 (Cds2)
5. CDP-DG(20:4(5Z,8Z,11Z,14Z)/22:6(4Z,7Z,10Z,13Z,16Z,19Z)) + Glycerol 3-phosphate => PGP(20:4(5Z,8Z,11Z,14Z)/22:6(4Z,7Z,10Z,13Z,16Z,19Z)) + Cytidine monophosphate; catalysed by CDP-diacylglycerol--glycerol-3-phosphate 3-phosphatidyltransferase, mitochondrial (Pgs1)

## References
PMID 3027100, PMID 3755721, PMID 3015943, PMID 1721057, PMID 16682971, PMID 16141072